Path2Models BMID000000141146: Xylene degradation
Organism: Mycoplasma fermentans (strain JER)
1 reaction.
The model assigns no subsystems; reactions are grouped by the KEGG pathway of their KEGG reaction, so a group may be only a fragment of its pathway. Arrows are two-way because the pipeline did not curate directions.

reaction | equation | compartment | EC | gene rule | PMID
MNXR353_i: acetaldehyde:NAD+ oxidoreductase (CoA-acetylating) | H(+) + NADH(2-) + acetyl-CoA(4-) <=> CoA + acetaldehyde + NAD(+) | intracellular | 1.2.1.10 | - | -